Drug metabolism - other enzymes in Grimontia hollisae
Subsystem of 673.18 (emmamglass/ProbioticsAndWomensHealth), a genome-scale metabolic model of Grimontia hollisae. It holds 14 reactions and 13 genes.
The model file names no subsystems; reactions are grouped by the subsystem or pathway that their identifiers have in BiGG, VMH, KEGG or MetaCyc, so a group may be only a fragment of its pathway.
Gene identifiers with a prefix, such as dau:Daud_2046, appear to be sequence matches in KEGG and can belong to other species.

- 5'-Deoxy-5-fluorocytidine + H2O + H+ <-> Doxifluridine + NH3 in the cytosol. 5'-deoxy-5-fluorocytidine aminohydrolase (EC 3.5.4.5), encoded by dau:Daud_2046 or gho:AL542_16285.
- 5-FU + Ribose 1-phosphate -> 5-Fluorouridine + Phosphate in the cytosol. 5-fluorouridine:phosphate alpha-D-ribosyltransferase (EC 2.4.2.3), encoded by gho:AL542_18115 or gho:AL542_18165.
- ATP + 5-Fluorouridine <-> 5-Fluorouridine monophosphate + ADP + H+ in the cytosol. ATP:5-fluorouridine 5'-phosphotransferase (EC 2.7.1.48), encoded by gho:AL542_14615.
- 6-Methylmercaptopurine + PRPP <-> 6-Methylthioinosine-5'-monophosphate + PPi + H+ in the cytosol. 6-Methylthiopurine 5'-Monophosphate Ribonucleotide:Diphosphate Phospho-D-Ribosyltransferase (EC 2.4.2.8), encoded by gho:AL542_07285.
- S-Adenosyl-L-methionine + 6-Thioinosine 5'-monophosphate <-> S-Adenosyl-homocysteine + H+ + 6-Methylthioinosine-5'-monophosphate in the cytosol. S-Adenosyl-L-Methionine:6-Thioinosine 5'-Monophosphate S-Methyltransferase (EC 2.1.1.67), encoded by gho:AL542_16270.
- S-Adenosyl-L-methionine + 6-Thioguanosine monophosphate <-> 6-Methylthioguanosine monophosphate + S-Adenosyl-homocysteine + H+ in the cytosol. S-Adenosyl-L-Methionine:6-Thioguanosine Monophosphate S-Methyltransferase (EC 2.1.1.67), encoded by gho:AL542_16270.
- Mercaptopurine + PRPP <-> 6-Thioinosine 5'-monophosphate + PPi + H+ in the cytosol. 6-Thioinosine 5'-Monophosphate:Diphosphate Phospho-D-Ribosyltransferase (EC 2.4.2.8), encoded by gho:AL542_07285.
- 6-Thioinosine 5'-monophosphate + H2O + NAD <-> 6-Thioxanthine 5'-monophosphate + NADH + H+ in the cytosol. 6-thioinosine 5'-monophosphate:NAD+ oxidoreductase (EC 1.1.1.205), encoded by gho:AL542_05970 or cni:Calni_0135 or acf:AciM339_0729.
- H2O + ATP + L-Glutamine + 6-Thioxanthine 5'-monophosphate <-> 6-Thioguanosine monophosphate + PPi + AMP + L-Glutamate + 3 H+ in the cytosol. 6-Thioxanthine 5'-Monophosphate:L-Glutamine Amido-Ligase (Amp-Forming) (EC 6.3.5.2), encoded by gho:AL542_05965.
- Thioguanine + PRPP <-> 6-Thioguanosine monophosphate + PPi + H+ in the cytosol. 6-Thioguanosine Monophosphate:Diphosphate Phospho-D-Ribosyltransferase (EC 2.4.2.8), encoded by gho:AL542_07285.
- 5-Deoxyribose-1-phosphate + 5-FU -> Phosphate + Doxifluridine in the cytosol. 5'-deoxy-5-fluorouridine:phosphate deoxy-alpha-D-ribosyltransferase (EC 2.4.2.4), encoded by gho:AL542_12730.
- deoxyribose-1-phosphate + 5-FU -> Floxuridine + Phosphate in the cytosol. 5-fluorodeoxyuridine:phosphate deoxy-alpha-D-ribosyltransferase (EC 2.4.2.4), encoded by gho:AL542_12730.
- ATP + Floxuridine <-> 5-Fluorodeoxyuridine monophosphate + ADP + H+ in the cytosol. ATP:5-fluorodeoxyuridine 5'-phosphotransferase (EC 2.7.1.21), encoded by gho:AL542_04305.
- Thiopurine + S-Adenosyl-L-methionine -> Thiopurine S-methylether + S-Adenosyl-homocysteine + H+ in the cytosol. S-Adenosyl-L-methionine:thiopurine S-methyltransferase (EC 2.1.1.67), encoded by gho:AL542_16270.